One subsystem of 1386087.3 (emmamglass/PATHGENN), a genome-scale metabolic model of Neisseria meningitidis LNP21362: 3 reactions and 4 genes.
The model file names no subsystems; reactions are grouped by the subsystem or pathway that their identifiers have in BiGG, VMH, KEGG or MetaCyc, so a group may be only a fragment of its pathway.
The model names genes by KEGG entries, such as nmp:NMBB_0464. These are probably homologs, not this organism's own genes.

- L-Alanine + UDP-MurNAc + ATP => UDP-N-acetylmuramoyl-L-alanine + ADP + Phosphate + H+ in the cytosol. UDP-N-acetylmuramate:L-alanine ligase (ADP-forming) (EC 6.3.2.8), encoded by nmp:NMBB_0464 or sti:Sthe_1991.
- UDP-N-acetylmuramoyl-L-alanine + ATP + D-Glutamate => UDP-N-acetylmuramoyl-L-alanyl-D-glutamate + ADP + Phosphate + H+ in the cytosol. UDP-N-acetylmuramoyl-L-alanine:D-glutamate ligase(ADP-forming) (EC 6.3.2.9), encoded by nme:NMB0420.
- L-Glutamate <=> D-Glutamate in the cytosol. Glutamate Racemase (EC 5.1.1.3), encoded by ngk:NGK_1782.

Genes: nmp:NMBB_0464, sti:Sthe_1991, ngk:NGK_1782, nme:NMB0420

Subsystem: D-Glutamine and D-glutamate metabolism